beta-alanine degradation I in Phenylobacterium zucineum
Subsystem of Phenylobacterium-zucineum (paromita98/RECONSTRUCTION-OF-GENOME-SCALE-METABOLIC-MODEL), a genome-scale metabolic model of Phenylobacterium zucineum. It holds 4 reactions and 3 genes.

1. beta-alanine:2-oxoglutarate aminotransferase (rxn00657_c0), EC 2.6.1.120
   2-Oxoglutarate + beta-Alanine ⇌ L-Glutamate + 3-Oxopropanoate  (cytosol)

2. 3-Oxopropanoate:NAD+ oxidoreductase (decarboxylating, CoA-acetylating) (rxn00501_c0), EC 1.2.1.18
   NAD + CoA + 3-Oxopropanoate → CO2 + NADH + Acetyl-CoA  (cytosol)
   Genes: NC_011144_1_202671_204122 or NC_011144_1_2230139_2228661 or NC_011144_1_2827371_2826100

3. 3-Oxopropanoate:NADP+ oxidoreductase (decarboxylating, CoA-acetylating) (rxn00502_c0), EC 1.2.1.18
   NADP + CoA + 3-Oxopropanoate → CO2 + NADPH + Acetyl-CoA  (cytosol)
   Genes: NC_011144_1_202671_204122 or NC_011144_1_2230139_2228661 or NC_011144_1_2827371_2826100

4. 3-oxopropanoate:NADP+ oxidoreductase (CoA-malonylating) (rxn00532_c0), EC 1.2.1.18
   NADP + CoA + 3-Oxopropanoate ⇌ H+ + NADPH + Malonyl-CoA  (cytosol)
   Genes: NC_011144_1_202671_204122 or NC_011144_1_2230139_2228661 or NC_011144_1_2827371_2826100